A KEGG organism pathway
Organism: Providencia stuartii ATCC 33672 (Prokaryotes > Bacteria > Enterobacteria > Providencia)
The steps and any description are KEGG's general ones. This genome's genes are matched to them by orthology.

[Genes]
DR96_1155: 16S ribosomal RNA [K01977]
DR96_1481: 16S ribosomal RNA [K01977]
DR96_1639: 16S ribosomal RNA [K01977]
DR96_2097: 16S ribosomal RNA [K01977]
DR96_257: 16S ribosomal RNA [K01977]
DR96_875: 16S ribosomal RNA [K01977]
DR96_936: 16S ribosomal RNA [K01977]
DR96_1158: 23S ribosomal RNA [K01980]
DR96_1484: 23S ribosomal RNA [K01980]
DR96_1642: 23S ribosomal RNA [K01980]
DR96_2101: 23S ribosomal RNA [K01980]
DR96_254: 23S ribosomal RNA [K01980]
DR96_872: 23S ribosomal RNA [K01980]
DR96_932: 23S ribosomal RNA [K01980]
DR96_1159: 5S ribosomal RNA [K01985]
DR96_1485: 5S ribosomal RNA [K01985]
DR96_1643: 5S ribosomal RNA [K01985]
DR96_2103: 5S ribosomal RNA [K01985]
DR96_253: 5S ribosomal RNA [K01985]
DR96_871: 5S ribosomal RNA [K01985]
DR96_929: 5S ribosomal RNA [K01985]
DR96_931: 5S ribosomal RNA [K01985]
rpsA (DR96_2396): ribosomal protein S1 [K02945]
rpsB (DR96_292): ribosomal protein S2 [K02967]
rpsC (DR96_909): ribosomal protein S3 [K02982]
rpsD (DR96_891): ribosomal protein S4 [K02986]
rpsE (DR96_898): ribosomal protein S5 [K02988]
rpsF (DR96_785): ribosomal protein S6 [K02990]
rpsG (DR96_1448): ribosomal protein S7 [K02992]
rpsH (DR96_901): 30S ribosomal protein S8 [K02994]
rpsI (DR96_455): 30S ribosomal protein S9 [K02996]
rpsJ (DR96_916): ribosomal protein S10 [K02946]
rpsK (DR96_892): 30S ribosomal protein S11 [K02948]
rpsL (DR96_1447): ribosomal protein S12 [K02950]
rpsM (DR96_893): 30S ribosomal protein S13 [K02952]
DR96_902: ribosomal S14p/S29e family protein [K02954]
rpsO (DR96_735): ribosomal protein S15 [K02956]
rpsP (DR96_2084): ribosomal protein S16 [K02959]
rpsQ (DR96_906): 30S ribosomal protein S17 [K02961]
rpsR (DR96_783): ribosomal protein S18 [K02963]
rpsS (DR96_911): ribosomal protein S19 [K02965]
rpsT (DR96_1820): ribosomal protein S20 [K02968]
rpsU (DR96_404): ribosomal protein S21 [K02970]
rplA (DR96_1454): ribosomal protein L1 [K02863]
rplB (DR96_912): ribosomal protein L2 [K02886]
rplC (DR96_915): 50S ribosomal protein L3 [K02906]
rplD (DR96_914): 50S ribosomal protein L4 [K02926]
rplE (DR96_903): 50S ribosomal protein L5 [K02931]
rplF (DR96_900): ribosomal protein L6 [K02933]
rplI (DR96_782): ribosomal protein L9 [K02939]
rplJ (DR96_1455): 50S ribosomal protein L10 [K02864]
rplK (DR96_1453): ribosomal protein L11 [K02867]
rplL (DR96_1456): ribosomal protein L7/L12 [K02935]
rplM (DR96_456): ribosomal protein L13 [K02871]
rplN (DR96_905): ribosomal protein L14 [K02874]
rplO (DR96_896): ribosomal protein L15 [K02876]
rplP (DR96_908): ribosomal protein L16 [K02878]
rplQ (DR96_889): ribosomal protein L17 [K02879]
rplR (DR96_899): ribosomal protein L18 [K02881]
rplS (DR96_2087): ribosomal protein L19 [K02884]
rplT (DR96_2776): ribosomal protein L20 [K02887]
rplU (DR96_754): ribosomal protein L21 [K02888]
rplV (DR96_910): ribosomal protein L22 [K02890]
rplW (DR96_913): 50S ribosomal protein L23 [K02892]
rplX (DR96_904): ribosomal protein L24 [K02895]
rplY (DR96_3534): 50S ribosomal protein L25 [K02897]
rpmA (DR96_753): ribosomal protein L27 [K02899]
rpmB (DR96_1051): ribosomal protein L28 [K02902]
rpmC (DR96_907): ribosomal protein L29 [K02904]
rpmD (DR96_897): ribosomal protein L30 [K02907]
rpmE (DR96_1106): ribosomal protein L31 [K02909]
rpmE (DR96_960): ribosomal protein L31 [K02909]
rpmF (DR96_3502): ribosomal protein L32 [K02911]
rpmG (DR96_1050): ribosomal protein L33 [K02913]
rpmH (DR96_1096): ribosomal protein L34 [K02914]
rpmI (DR96_2775): ribosomal protein L35 [K02916]
rpmJ (DR96_1105): ribosomal protein L36 [K02919]
rpmJ (DR96_894): ribosomal protein L36 [K02919]

The pathway described above: Ribosome - Providencia stuartii ATCC 33672
KEGG pathway psx03010
Class: Genetic Information Processing > Translation
